Result_Y_pestis_iPC815 (ankueken/SCC): Amino acid metabolism
Organism: an organism or community that the file does not name
5 reactions and 2 genes.

1. 3-dehydroquinate dehydratase (DHQTi), EC 4.2.1.10
   3-Dehydroquinate => 3-Dehydroshikimate + H2O  (cytosol)
   Genes: YPO3660

2. L-glutamate 5-semialdehyde dehydratase, reversible (G5SADr)
   L-Glutamate 5-semialdehyde => 1-Pyrroline-5-carboxylate + H2O + H+  (cytosol)

3. L-glutamate 5-semialdehyde dehydratase, reversible (G5SADr_rev)
   1-Pyrroline-5-carboxylate + H2O + H+ => L-Glutamate 5-semialdehyde  (cytosol)

4. arginine decarboxylase (ARGDC), EC 4.1.1.19
   L-arginine + H+ => CO2 + agmatine  (cytosol)
   Genes: YPO0929

5. arginine decarboxylase (ARGDC_rev), EC 4.1.1.19
   CO2 + agmatine => L-arginine + H+  (cytosol)
   Genes: YPO0929